One subsystem of ModelinRefCondition_peptido_syn (SystemsBioinformatics/cbmpy), a genome-scale metabolic model of an organism or community that the file does not name: 23 reactions.
The model file names no subsystems; reactions are grouped by the subsystem or pathway that their identifiers have in BiGG, VMH, KEGG or MetaCyc, so a group may be only a fragment of its pathway.

- H2O + 1,2-dioctadec-6-9-12-trienoyl-sn-glycerol 3-phosphate → Phosphate + 1,2-Diacyl-sn-glycerol (dioctadec-6-9-12-trienoyl, n-C18_3) in the cytosol. Phosphatidate phosphatase (n-C18_3), no gene assigned.
- UDPgalactose + 1,2-Diacyl-sn-glycerol (dioctadec-6-9-12-trienoyl, n-C18_3) → H+ + UDP + 1,2-Diacyl-3-beta-D-galactosyl-sn-glycerol (n-C18_3) in the cytosol. UDPgalactose_1,2-diacylglycerol 3-beta-D-galactosyltransferase (n-C18_3), no gene assigned.
- UDPgalactose + 1,2-Diacyl-3-beta-D-galactosyl-sn-glycerol (n-C18_3) → UDP + Digalactosyl-diacylglycerol(n-C18_3) in the cytosol. digalactosyldiacylglycerol synthase (n-C18_3), no gene assigned.
- H2O + 1,2-dioctadec-9-enoyl-sn-glycerol 3-phosphate → Phosphate + 1,2-Diacyl-sn-glycerol (dioctadec-9-enoyl, n-C18_1) in the cytosol. Phosphatidate phosphatase (n-C18_1), no gene assigned.
- UDPgalactose + 1,2-Diacyl-sn-glycerol (dioctadec-9-enoyl, n-C18_1) → H+ + UDP + 1,2-Diacyl-3-beta-D-galactosyl-sn-glycerol (n-C18_1) in the cytosol. UDPgalactose_1,2-diacylglycerol 3-beta-D-galactosyltransferase (n-C18_1), no gene assigned.
- UDPgalactose + 1,2-Diacyl-3-beta-D-galactosyl-sn-glycerol (n-C18_1) → UDP + Digalactosyl-diacylglycerol(n-C18_1) in the cytosol. digalactosyldiacylglycerol synthase (n-C18_1), no gene assigned.
- H2O + 1,2-dioctadec-6-9-12-15-tetraenoyl-sn-glycerol 3-phosphate → Phosphate + 1,2-Diacyl-sn-glycerol (dioctadec-6-9-12-15-tetraenoyl, n-C18_4) in the cytosol. Phosphatidate phosphatase (n-C18_4), no gene assigned.
- UDPgalactose + 1,2-Diacyl-sn-glycerol (dioctadec-6-9-12-15-tetraenoyl, n-C18_4) → H+ + UDP + 1,2-Diacyl-3-beta-D-galactosyl-sn-glycerol (n-C18_4) in the cytosol. UDPgalactose_1,2-diacylglycerol 3-beta-D-galactosyltransferase (n-C18_4), no gene assigned.
- UDPgalactose + 1,2-Diacyl-3-beta-D-galactosyl-sn-glycerol (n-C18_4) → UDP + Digalactosyl-diacylglycerol(n-C18_4) in the cytosol. digalactosyldiacylglycerol synthase (n-C18_4), no gene assigned.
- H2O + 1,2-dioctadec-9-12-dienoyl-sn-glycerol 3-phosphate → Phosphate + 1,2-Diacyl-sn-glycerol (dioctadec-9-12-dienoyl, n-C18_2) in the cytosol. Phosphatidate phosphatase (n-C18_2), no gene assigned.
- UDPgalactose + 1,2-Diacyl-sn-glycerol (dioctadec-9-12-dienoyl, n-C18_2) → H+ + UDP + 1,2-Diacyl-3-beta-D-galactosyl-sn-glycerol (n-C18_2) in the cytosol. UDPgalactose_1,2-diacylglycerol 3-beta-D-galactosyltransferase (n-C18_2), no gene assigned.
- UDPgalactose + 1,2-Diacyl-3-beta-D-galactosyl-sn-glycerol (n-C18_2) → UDP + Digalactosyl-diacylglycerol(n-C18_2) in the cytosol. digalactosyldiacylglycerol synthase (n-C18_2), no gene assigned.
- UDPgalactose + 1,2-Diacyl-sn-glycerol (dihexadecanoyl, n-C16_0) → H+ + 1,2-Diacyl-3-beta-D-galactosyl-sn-glycerol (n-C16) + UDP in the cytosol. UDPgalactose_1,2-diacylglycerol 3-beta-D-galactosyltransferase (n-C16_0), no gene assigned.
- UDPgalactose + 1,2-Diacyl-3-beta-D-galactosyl-sn-glycerol (n-C16) → Digalactosyl-diacylglycerol(n-C16) + UDP in the cytosol. digalactosyldiacylglycerol synthase (n-C16_0), no gene assigned.
- UDPgalactose + 1,2-Diacyl-sn-glycerol (dihexadec-9-enoyl, n-C16_1) → H+ + UDP + 1,2-Diacyl-3-beta-D-galactosyl-sn-glycerol (n-C16_1) in the cytosol. UDPgalactose_1,2-diacylglycerol 3-beta-D-galactosyltransferase (n-C16_1), no gene assigned.
- UDPgalactose + 1,2-Diacyl-3-beta-D-galactosyl-sn-glycerol (n-C16_1) → UDP + Digalactosyl-diacylglycerol(n-C16_1) in the cytosol. digalactosyldiacylglycerol synthase (n-C16_1), no gene assigned.
- UDPgalactose + 1,2-Diacyl-sn-glycerol (dioctadec-11-enoyl, n-C18_1) → H+ + UDP + 1,2-Diacyl-3-beta-D-galactosyl-sn-glycerol (n-C18_1) in the cytosol. UDPgalactose_1,2-diacylglycerol 3-beta-D-galactosyltransferase (n-C18_1), no gene assigned.
- UDPgalactose + 1,2-Diacyl-3-beta-D-galactosyl-sn-glycerol (n-C18_1) → UDP + Digalactosyl-diacylglycerol(n-C18_1) in the cytosol. digalactosyldiacylglycerol synthase (n-C18_1), no gene assigned.
- UDPgalactose + 1,2-Diacyl-sn-glycerol (dioctadecanoyl, n-C18_0) → H+ + UDP + 1,2-Diacyl-3-beta-D-galactosyl-sn-glycerol (n-C18_0) in the cytosol. UDPgalactose_1,2-diacylglycerol 3-beta-D-galactosyltransferase (n-C18_0), no gene assigned.
- UDPgalactose + 1,2-Diacyl-3-beta-D-galactosyl-sn-glycerol (n-C18_0) → UDP + Digalactosyl-diacylglycerol(n-C18_0) in the cytosol. digalactosyldiacylglycerol synthase (n-C18_0), no gene assigned.
- H2O + 1,2-dioctadec-9-12-15-trienoyl-sn-glycerol 3-phosphate → Phosphate + 1,2-Diacyl-sn-glycerol (dioctadec-9-12-15-trienoyl, n-C18_3) in the cytosol. Phosphatidate phosphatase (n-C18_3), no gene assigned.
- UDPgalactose + 1,2-Diacyl-sn-glycerol (dioctadec-9-12-15-trienoyl, n-C18_3) → H+ + UDP + 1,2-Diacyl-3-beta-D-galactosyl-sn-glycerol (n-C18_3) in the cytosol. UDPgalactose_1,2-diacylglycerol 3-beta-D-galactosyltransferase (n-C18_3), no gene assigned.
- UDPgalactose + 1,2-Diacyl-3-beta-D-galactosyl-sn-glycerol (n-C18_3) → UDP + Digalactosyl-diacylglycerol(n-C18_3) in the cytosol. digalactosyldiacylglycerol synthase (n-C18_3), no gene assigned.

Subsystem: Galactolipids metabolism